One subsystem of Path2Models BMID000000141223, a genome-scale metabolic model of Xenorhabdus nematophila (strain ATCC 19061 / DSM 3370 / LMG 1036 / NCIB 9965 / AN6): 5 reactions and 15 genes.
The model assigns no subsystems; reactions are grouped by the KEGG pathway of their KEGG reaction, so a group may be only a fragment of its pathway. Arrows are two-way because the pipeline did not curate directions.

1. R03898, EC 4.2.1.35
   H2O + citraconate(2-) <-> D-erythro-3-methylmalate(2-)  (intracellular)
   Genes: XNC1_RS13015 [XNC1_3114] or XNC1_RS13020 [XNC1_3115]
   KEGG R03898

2. (2R,3S)-3-methylmalate:NAD+ oxidoreductase, EC 1.1.1.85, 1.1.1.n5
   NADH(2-) + CO(2) + 2-oxobutanoate <-> D-erythro-3-methylmalate(2-) + NAD(+)  (intracellular)
   Genes: leuB [XNC1_1040]
   KEGG R00994

3. (R)-2-Methylmalate hydro-lyase, EC 4.2.1.35
   H2O + citraconate(2-) <-> D-citramalate(2-)  (intracellular)
   Genes: XNC1_RS13015 [XNC1_3114] or XNC1_RS13020 [XNC1_3115]
   KEGG R03896

4. pyruvate:pyruvate acetaldehydetransferase (decarboxylating), EC 2.2.1.6, 4.1.3.18
   H(+) + 2 pyruvate <-> CO(2) + 2-acetyllactate  (intracellular)
   Genes: ilvG [XNC1_0368] or ilvM [XNC1_0369] or ilvI [XNC1_1045] or ilvN [XNC1_1046] or XNC1_RS15050 [XNC1_3581] or MetaCyc_GHY4_372_MONOMER or MetaCyc_GHY4_373_MONOMER or MetaCyc_GHY4_1049_MONOMER or MetaCyc_GHY4_1050_MONOMER or MetaCyc_GHY4_2973_MONOMER
   KEGG R00006, R00226

5. Itaconate:CoA ligase (ADP-forming), EC 6.2.1.5
   CoA + itaconate(2-) + ATP <-> itaconyl-CoA(5-) + ADP + phosphate  (intracellular)
   Genes: sucC [XNC1_1411] or sucD [XNC1_1412]
   KEGG R02404

Subsystem: C5-Branched dibasic acid metabolism